Pyrimidine metabolism in Anaerofustis stercorihominis DSM 17244
Subsystem of 445971.6 (emmamglass/ProbioticsAndWomensHealth), a genome-scale metabolic model of Anaerofustis stercorihominis DSM 17244. It holds 58 reactions and 45 genes.
The model file names no subsystems; reactions are grouped by the subsystem or pathway that their identifiers have in BiGG, VMH, KEGG or MetaCyc, so a group may be only a fragment of its pathway.
The model names genes by KEGG entries, such as cth:Cthe_2599. These are probably homologs, not this organism's own genes.

1. Dcmp Aminohydrolase (rxn31917_c), EC 3.5.4.12
   dCMP + H2O + H+ ⇌ dUMP + NH3  (cytosol)
   Genes: cth:Cthe_2599

2. ATP:dUMP phosphotransferase (rxn30447_c), EC 2.7.4.4, 2.7.4.9
   ATP + H+ + dUMP ⇌ dUDP + ADP  (cytosol)
   Genes: cld:CLSPO_c00820

3. dUTP:uridine 5'-phosphotransferase (rxn01679_c), EC 2.7.1.48
   Uridine + dUTP ⇌ H+ + UMP + dUDP  (cytosol)
   Genes: abat:CFX1CAM_0174 or hor:Hore_10770

4. ITP:uridine 5'-phosphotransferase (rxn00715_c), EC 2.7.1.48
   ITP + Uridine ⇌ IDP + H+ + UMP  (cytosol)
   Genes: abat:CFX1CAM_0174 or hor:Hore_10770

5. ITP:cytidine 5'-phosphotransferase (rxn00707_c), EC 2.7.1.48
   ITP + Cytidine ⇌ CMP + H+ + IDP  (cytosol)
   Genes: abat:CFX1CAM_0174 or hor:Hore_10770

6. dGTP:uridine 5'-phosphotransferase (rxn01370_c), EC 2.7.1.48
   dGTP + Uridine ⇌ H+ + UMP + dGDP  (cytosol)
   Genes: abat:CFX1CAM_0174 or hor:Hore_10770

7. GTP:uridine 5'-phosphotransferase (rxn38833_c), EC 2.7.1.48
   GTP + Uridine ⇌ GDP + H+ + UMP  (cytosol)
   Genes: abat:CFX1CAM_0174 or hor:Hore_10770

8. UTP:uridine 5'-phosphotransferase (rxn00712_c), EC 2.7.1.48
   UTP + Uridine ⇌ UDP + H+ + UMP  (cytosol)
   Genes: abat:CFX1CAM_0174 or hor:Hore_10770

9. dCTP:uridine 5'-phosphotransferase (rxn01674_c), EC 2.7.1.48
   Uridine + dCTP ⇌ H+ + UMP + dCDP  (cytosol)
   Genes: abat:CFX1CAM_0174 or hor:Hore_10770

10. dTTP:uridine 5'-phosphotransferase (rxn01516_c), EC 2.7.1.48
   Uridine + TTP ⇌ H+ + UMP + dTDP  (cytosol)
   Genes: abat:CFX1CAM_0174 or hor:Hore_10770

11. ATP:uridine 5'-phosphotransferase (rxn38831_c), EC 2.7.1.48
   ATP + Uridine ⇌ ADP + H+ + UMP  (cytosol)
   Genes: abat:CFX1CAM_0174 or hor:Hore_10770

12. dATP:uridine 5'-phosphotransferase (rxn01129_c), EC 2.7.1.48
   dATP + Uridine ⇌ H+ + UMP + dADP  (cytosol)
   Genes: abat:CFX1CAM_0174 or hor:Hore_10770

13. Ump Kinase (rxn32095_c), EC 2.7.4.14, 2.7.4.22, 2.7.4.4
   ATP + H+ + UMP ⇌ ADP + UDP  (cytosol)
   Genes: awo:Awo_c05220 or fnc:HMPREF0946_01669 or cpr:CPR_1670

14. Rxnqt-4150 (rxn31059_c), EC 3.1.3.5
   H2O + UMP → Phosphate + Uridine  (cytosol)
   Genes: ceu:A7L45_18780

15. Uridine:Phosphate Alpha-D-Ribosyltransferase (rxn01366_c), EC 2.4.2.2, 2.4.2.3
   Uridine + Phosphate ⇌ Uracil + Ribose 1-phosphate  (cytosol)
   Genes: cbe:Cbei_3129

16. UMP diphosphorylase (rxn29942_c), EC 2.4.2.9
   Uracil + PRPP → UMP + PPi + H+  (cytosol)
   Genes: rho:RHOM_16080 or lhi:JP39_05740

17. deoxyuridine:orthophosphate 2-deoxy-D-ribosyltransferase (rxn01799_c), EC 2.4.2.1, 2.4.2.23, 2.4.2.3
   Deoxyuridine + Phosphate ⇌ deoxyribose-1-phosphate + Uracil  (cytosol)
   Genes: cbe:Cbei_3129 or apv:Apar_0977 or fma:FMG_0404

18. dATP:cytidine 5'-phosphotransferase (rxn01128_c), EC 2.7.1.48
   dATP + Cytidine ⇌ CMP + H+ + dADP  (cytosol)
   Genes: abat:CFX1CAM_0174 or hor:Hore_10770

19. Thymidylate Kinase (rxn33672_c), EC 2.7.4.12, 2.7.4.13, 2.7.4.9
   dTMP + ATP + H+ ⇌ dTDP + ADP  (cytosol)
   Genes: cld:CLSPO_c00820

20. dTTP:cytidine 5'-phosphotransferase (rxn01515_c), EC 2.7.1.48
   TTP + Cytidine ⇌ CMP + H+ + dTDP  (cytosol)
   Genes: abat:CFX1CAM_0174 or hor:Hore_10770

21. dCTP:cytidine 5'-phosphotransferase (rxn01705_c), EC 2.7.1.48
   dCTP + Cytidine ⇌ CMP + dCDP + H+  (cytosol)
   Genes: abat:CFX1CAM_0174 or hor:Hore_10770

22. Cytidylate Kinase (rxn28376_c), EC 2.7.4.14, 2.7.4.25
   ATP + H+ + dCMP ⇌ ADP + dCDP  (cytosol)
   Genes: awo:Awo_c05220 or fnc:HMPREF0946_01669

23. 2'-Deoxycytidine diphosphate:oxidized-thioredoxin 2'-oxidoreductase (rxn30430_c), EC 1.17.4.1
   CDP + trdrd ⇌ H2O + dCDP + trdox  (cytosol)
   Genes: emt:CPZ25_002855 or thas:C6Y53_03775

24. Thioredoxin Reductase (Nadph) (rxn32758_c), EC 1.6.4.5, 1.8.1.9
   trdox + NADPH + H+ ⇌ trdrd + NADP  (cytosol)
   Genes: cck:Ccar_22145 or prm:EW15_1658 or hjt:DVR14_15190 or tto:Thethe_00299 or ciu:G4D55_04090 or goc:CXX93_12790 or git:C6V83_10585

25. 2'-Deoxyuridine 5'-diphosphate:oxidized-thioredoxin (rxn30431_c), EC 1.17.4.1
   UDP + trdrd ⇌ H2O + dUDP + trdox  (cytosol)
   Genes: emt:CPZ25_002855 or thas:C6Y53_03775

26. dUTP:cytidine 5'-phosphotransferase (rxn01706_c), EC 2.7.1.48
   dUTP + Cytidine ⇌ CMP + H+ + dUDP  (cytosol)
   Genes: abat:CFX1CAM_0174 or hor:Hore_10770

27. dGTP:cytidine 5'-phosphotransferase (rxn01510_c), EC 2.7.1.48
   dGTP + Cytidine ⇌ CMP + H+ + dGDP  (cytosol)
   Genes: abat:CFX1CAM_0174 or hor:Hore_10770

28. 5'-Nucleotidase (Dump) (rxn29956_c), EC 3.1.3.5
   H2O + dUMP → Phosphate + Deoxyuridine  (cytosol)
   Genes: ceu:A7L45_18780

29. ATP:deoxyuridine 5'-phosphotransferase (rxn01518_c), EC 2.7.1.21
   ATP + Deoxyuridine ⇌ ADP + H+ + dUMP  (cytosol)
   Genes: anx:ACH33_01375

30. 5,10-Methylenetetrahydrofolate,Nadph:Dump C-Methyltransferase (rxn04464_c), EC 2.1.1.148
   5-10-Methylenetetrahydrofolate + dUMP + FADH2 ⇌ FAD + Tetrahydrofolate + dTMP  (cytosol)
   Genes: phar:NCTC13077_00318

31. 5'-nucleotidase (dTMP) (rxn29955_c), EC 3.1.3.35, 3.1.3.5
   H2O + dTMP → Thymidine + Phosphate  (cytosol)
   Genes: ceu:A7L45_18780

32. ATP:thymidine 5'-phosphotransferase (rxn01143_c), EC 2.7.1.21
   Thymidine + ATP ⇌ dTMP + ADP + H+  (cytosol)
   Genes: anx:ACH33_01375

33. CARBPSYN-RXN (rxn38060_c), EC 6.3.5.5
   L-Glutamine + H2O + 2 ATP + H2CO3 → Carbamoylphosphate + 2 ADP + Phosphate + L-Glutamate + 2 H+  (cytosol)
   Genes: haxi:HAALTHF_04080n or csb:CLSA_c00440 or cbl:CLK_1228

34. ASPCARBTRANS-RXN (rxn35448_c), EC 2.1.3.2
   L-Aspartate + Carbamoylphosphate → Phosphate + H+ + N-Carbamoyl-L-aspartate  (cytosol)
   Genes: cazo:G3A45_09670 or awo:Awo_c16160

35. Dihydroorotase (rxn35449_c), EC 3.5.2.3
   N-Carbamoyl-L-aspartate + H+ ⇌ S-Dihydroorotate + H2O  (cytosol)
   Genes: gfe:Gferi_09685 or cazo:G3A45_09660

36. (S)-Dihydroorotate:Nad+ Oxidoreductase (rxn01361_c), EC 1.3.1.14, 1.3.3.2
   NAD + S-Dihydroorotate ⇌ Orotate + NADH + H+  (cytosol)
   Genes: ctet:BN906_00982 or bthv:CQJ30_07955 or tsu:Tresu_2513

37. OPRT (rxn38243_c), EC 2.4.2.10
   PPi + H+ + Orotidylic acid ⇌ PRPP + Orotate  (cytosol)
   Genes: cad:Curi_c07080

38. Udpglucose Pyrophosphohydrolase (rxn29978_c), EC 3.6.1.45, 3.6.1.8, 3.6.1.9
   UDP-glucose + H2O → 2 H+ + Glucose-1-phosphate + UMP  (cytosol)
   Genes: pca:Pcar_1432

39. ODCase (rxn38244_c), EC 4.1.1.23
   Orotidylic acid + H+ → CO2 + UMP  (cytosol)
   Genes: cazo:G3A45_09655

40. Cytidylate Kinase (rxn27766_c), EC 2.7.4.14, 2.7.4.25
   ATP + CMP + H+ ⇌ CDP + ADP  (cytosol)
   Genes: awo:Awo_c05220 or fnc:HMPREF0946_01669

41. Dihydropyrimidinase (rxn31924_c), EC 3.5.2.2
   Hydrouracil + H2O ⇌ 3-Ureidopropanoate + H+  (cytosol)
   Genes: cbol:CGC65_20565

42. 5,6-Dihydrothymine amidohydrolase (rxn02190_c), EC 3.5.2.2
   Dihydrothymine + H2O ⇌ 3-Ureidoisobutyrate + H+  (cytosol)
   Genes: cbol:CGC65_20565

43. 5'-Nucleotidase (Dcmp) (rxn29952_c), EC 3.1.3.-, 3.1.3.5
   H2O + dCMP → Deoxycytidine + Phosphate  (cytosol)
   Genes: ceu:A7L45_18780

44. 2',3'-Cyclic UMP 3'-nucleotidohydrolase (rxn19341_c), EC 3.1.4.16
   2',3'-Cyclic UMP + H2O ⇌ 3'-UMP + H+  (cytosol)
   Genes: ceu:A7L45_18780

45. 3'-nucleotidase (3'-UMP) (rxn17767_c), EC 3.1.3.6
   H2O + 3'-UMP → Phosphate + Uridine  (cytosol)
   Genes: ceu:A7L45_18780

46. Cytidine-5'-Monophosphate Phosphohydrolase (rxn32982_c), EC 3.1.3.5, 3.1.3.91
   H2O + CMP → Phosphate + Cytidine  (cytosol)
   Genes: ceu:A7L45_18780

47. UTP:cytidine 5'-phosphotransferase (rxn00368_c), EC 2.7.1.48
   UTP + Cytidine ⇌ UDP + CMP + H+  (cytosol)
   Genes: abat:CFX1CAM_0174 or hor:Hore_10770

48. ATP:cytidine 5'-phosphotransferase (rxn00365_c), EC 2.7.1.-, 2.7.1.213, 2.7.1.48
   ATP + Cytidine ⇌ ADP + CMP + H+  (cytosol)
   Genes: abat:CFX1CAM_0174 or hor:Hore_10770

49. GTP:cytidine 5'-phosphotransferase (rxn00369_c), EC 2.7.1.-, 2.7.1.48
   GTP + Cytidine ⇌ GDP + CMP + H+  (cytosol)
   Genes: abat:CFX1CAM_0174 or hor:Hore_10770

50. 2',3'-Cyclic CMP 3'-nucleotidohydrolase (rxn19340_c), EC 3.1.4.16
   2',3'-Cyclic CMP + H2O ⇌ 3'-CMP + H+  (cytosol)
   Genes: ceu:A7L45_18780

51. 3'-nucleotidase (3'-cMP) (rxn17766_c), EC 3.1.3.6
   H2O + 3'-CMP → Phosphate + Cytidine  (cytosol)
   Genes: ceu:A7L45_18780

52. Dctp Deaminase (rxn32567_c), EC 3.5.4.13
   H2O + H+ + dCTP ⇌ NH3 + dUTP  (cytosol)
   Genes: cbut:ATN24_15580

53. Dutp Pyrophosphatase (rxn32257_c), EC 3.6.1.19, 3.6.1.23
   dUTP + H2O → PPi + 2 H+ + dUMP  (cytosol)
   Genes: ntr:B0W44_04475 or cst:CLOST_0588 or pbq:C3V37_07720 or cazo:G3A45_01745 or bli:BL00311

54. Ctp Diphosphohydrolase (Diphosphate-Forming) (rxn00367_c), EC 3.6.1.-, 3.6.1.65, 3.6.1.8
   CTP + H2O → PPi + CMP + 2 H+  (cytosol)
   Genes: pca:Pcar_1432

55. Uridine triphosphate pyrophosphohydrolase (rxn00463_c), EC 3.6.1.19, 3.6.1.8
   H2O + UTP → PPi + 2 H+ + UMP  (cytosol)
   Genes: pca:Pcar_1432

56. CTP aminohydrolase (rxn00407_c), EC 3.5.4.13
   H2O + CTP + H+ ⇌ NH3 + UTP  (cytosol)
   Genes: cbut:ATN24_15580

57. CTP synthase (rxn33242_c), EC 6.3.4.2
   H2O + ATP + L-Glutamine + UTP → ADP + Phosphate + L-Glutamate + CTP + 2 H+  (cytosol)
   Genes: crs:FQB35_13795

58. Utp:Ammonia Ligase (Adp-Forming) (rxn32058_c), EC 6.3.4.2
   ATP + NH3 + UTP → ADP + Phosphate + CTP + 2 H+  (cytosol)
   Genes: crs:FQB35_13795